Starch and sucrose metabolism in Sphingomonas taxi
Subsystem of KBase model GCF_000764535.1, a genome-scale metabolic model of Sphingomonas taxi. It holds 10 reactions and 19 genes.
The model file names no subsystems; reactions are grouped by the subsystem or pathway that their identifiers have in BiGG, VMH, KEGG or MetaCyc, so a group may be only a fragment of its pathway.

- H2O + Maltose => 2 D-Glucose in the cytosol. maltose glucohydrolase (EC 3.2.1.20), encoded by MC45_RS02000 or (MC45_RS01990 and MC45_RS01995 and MC45_RS09805 and MC45_RS12935).
- Maltose + Maltotetraose <=> D-Glucose + Maltopentaose in the cytosol. Amylomaltase (maltotetraose) (EC 2.4.1.25, 2.4.1.8, 3.2.1.20), encoded by MC45_RS09920.
- Maltose + Maltopentaose <=> D-Glucose + Maltohexaose in the cytosol. Amylomaltase (maltopentaose) (EC 2.4.1.25, 2.4.1.8, 3.2.1.20), encoded by MC45_RS09920.
- Maltose + Amylotriose <=> D-Glucose + Maltotetraose in the cytosol. Amylomaltase (maltotriose) (EC 2.4.1.25, 2.4.1.8, 3.2.1.20), encoded by MC45_RS09920.
- H2O + TRHL <=> 2 D-Glucose in the cytosol. alpha,alpha-Trehalose glucohydrolase (EC 3.2.1.28), encoded by MC45_RS03470.
- H2O + CELB => 2 beta-D-Glucose in the cytosol. cellobiose glucohydrolase (EC 3.2.1.21), encoded by (MC45_RS16820 and MC45_RS00365 and MC45_RS08885 and MC45_RS16070 and MC45_RS16040 and MC45_RS04535 and MC45_RS07190 and MC45_RS07335) or MC45_RS09815.
- H2O + Trehalose 6-phosphate => Phosphate + TRHL in the cytosol. Trehalose-6-phosphate phosphohydrolase (EC 3.1.3.12), encoded by MC45_RS06685.
- H2O + CELB => 2 D-Glucose in the cytosol. cellobiose glucohydrolase (EC 3.2.1.21, 3.2.1.74), encoded by MC45_RS16820 and MC45_RS00365 and MC45_RS08885 and MC45_RS16070 and MC45_RS16040 and MC45_RS04535 and MC45_RS07190 and MC45_RS07335.
- Phosphate + Sucrose <=> D-Fructose + Glucose-1-phosphate in the cytosol. sucrose:phosphate alpha-D-glucosyltransferase (EC 2.4.1.7), encoded by MC45_RS00930.
- ATP + Glucose-1-phosphate <=> PPi + ADPglucose in the cytosol. ATP:alpha-D-glucose-1-phosphate adenylyltransferase (EC 2.7.7.27), encoded by MC45_RS03450.

Genes: MC45_RS02000, MC45_RS01990, MC45_RS01995, MC45_RS09805, MC45_RS12935, MC45_RS09920, MC45_RS03450, MC45_RS16820, MC45_RS00365, MC45_RS08885, MC45_RS16070, MC45_RS16040, MC45_RS04535, MC45_RS07190, MC45_RS07335, MC45_RS09815, MC45_RS06685, MC45_RS03470, MC45_RS00930